Model Exported from COBRA Toolbox (CarolinSchulte/bacteroid-metabolism): genome-scale metabolic model of an organism or community that the file does not name
File bacteroid_Phe_ECM.xml in the GitHub repository CarolinSchulte/bacteroid-metabolism.

The model has 246 reactions, 220 metabolites and 315 genes. Metabolites by compartment: cytosol_0 204, extracellular_0 16.

Subsystems (reactions, genes):
- Central carbon metabolism: 44, 51
- Tryptophan, tyrosine, phenylalanine metabolism: 21, 28
- Glycine, serine, threonine metabolism: 17, 17
- Valine, leucine, isoleucine metabolism: 17, 10
- Sink reactions: 17, 0
- Arginine and proline metabolism: 16, 18
- Transport reactions: 13, 25
- Histidine metabolism: 11, 12
- Other: 11, 16
- Methionine, cysteine, homoserine metabolism: 10, 11
- Lysine metabolism: 9, 11
- Demand reactions: 9, 0
- PHB metabolism: 6, 11
- Oxidative phosphorylation: 5, 36
- Purine metabolism: 5, 4
- Lipid metabolism - saturated fatty acids: 5, 15
- Co-factor metabolism: 4, 4
- Glutamine, glutamate, aspartate, asparagine, arginine, proline metabolism: 4, 5
- Polyphosphate: 4, 3
- GABA metabolism: 3, 6
- Glutathione metabolism: 3, 3
- Glycogen metabolism: 3, 6
- Lipid metabolism - glycerolipids: 2, 6
- Nitrogen fixation: 2, 16
- Lipid metabolism - unsaturated fatty acids: 2, 10
- Alanine metabolism: 1, 1
- myo-inositol catabolism: 1, 6
- Pyrimidine metabolism: 1, 2